C_beijerinckii_13821 (DriesClose/Validation-PaRMMoSaHN): propanoyl-CoA degradation II
Organism: an organism or community that the file does not name
7 reactions and 3 genes.

1. 3-Hydroxypropionyl-CoA hydro-lyase (rxn02181_c0), EC 4.2.1.116
   3-Hydroxypropanoyl-CoA <=> H2O + Acrylyl-CoA  (cytosol)
   Genes: EGBHEG_23555
   KEGG R03045; MetaNetX MNXR100691

2. rxn02260 (rxn02260_c0), EC 3.1.2.4
   H2O + 3-Hydroxypropanoyl-CoA => 2 H+ + CoA + Hydracrylic acid  (cytosol)
   Genes: EGBHEG_23555
   KEGG R03157; MetaNetX MNXR107991

3. 3-hydroxypropanoate:NAD+ oxidoreductase (rxn01174_c0), EC 1.1.1.59
   NAD + Hydracrylic acid <=> H+ + NADH + 3-Oxopropanoate  (cytosol)
   Genes: EGBHEG_09470 or EGBHEG_12345
   KEGG R01608; MetaNetX MNXR94902

4. rxn02261 (rxn02261_c0), EC 3.1.2.4
   H2O + 3-Hydroxypropanoyl-CoA => 2 H+ + CoA + Hydracrylic acid  (cytosol)
   Genes: EGBHEG_23555
   KEGG R03158; MetaNetX MNXR94900

5. 3-Hydroxy-2-methylpropanoyl-CoA hydrolase (rxn02406_c0), EC 3.1.2.4
   H2O + 3-Hydroxyisobutyryl-CoA => 2 H+ + CoA + 3-Hydroxyisobutyrate  (cytosol)
   Genes: EGBHEG_23555
   KEGG R03352; MetaNetX MNXR108112

6. (S)-3-Hydroxyisobutyryl-CoA hydrolase (rxn03433_c0), EC 3.1.2.4
   H2O + (S)-3-Hydroxyisobutyryl-CoA => H+ + CoA + 3-Hydroxyisobutyrate  (cytosol)
   Genes: EGBHEG_23555

7. 3-Hydroxy-2-methylpropanoyl-CoA hydrolase (rxn15401_c0), EC 3.1.2.4
   H2O + 3-Hydroxyisobutyryl-CoA => 2 H+ + CoA + (2R)-3-hydroxy-2-methylpropanoate  (cytosol)
   Genes: EGBHEG_23555

Genes: EGBHEG_09470, EGBHEG_12345, EGBHEG_23555